# Cardiolipin Biosynthesis CL(14:0/a-17:0/18:0/18:2(9Z,11Z)) (PW204408)

Organism: Homo sapiens
Category: Metabolic

## Description
Cardiolipin (CL) is an important component of the inner mitochondrial membrane where it constitutes about 20% of the total lipid composition. It is essential for the optimal function of numerous enzymes that are involved in mitochondrial energy metabolism (Wikipedia). Cardiolipin biosynthesis occurs mainly in the mitochondria, but there also exists an alternative synthesis route for CDP-diacylglycerol that takes place in the endoplasmic reticulum. This second route may supplement this pathway. All membrane-localized enzymes are coloured dark green in the image. First, dihydroxyacetone phosphate (or glycerone phosphate) from glycolysis is used by the cytosolic enzyme glycerol-3-phosphate dehydrogenase [NAD(+)] to synthesize sn-glycerol 3-phosphate. Second, the mitochondrial outer membrane enzyme glycerol-3-phosphate acyltransferase esterifies an acyl-group to the sn-1 position of sn-glycerol 3-phosphate to form 1-acyl-sn-glycerol 3-phosphate (lysophosphatidic acid or LPA). Third, the enzyme 1-acyl-sn-glycerol-3-phosphate acyltransferase converts LPA into phosphatidic acid (PA or 1,2-diacyl-sn-glycerol 3-phosphate) by esterifying an acyl-group to the sn-2 position of the glycerol backbone. PA is then transferred to the inner mitochondrial membrane to continue cardiolipin synthesis. Fourth, magnesium-dependent phosphatidate cytidylyltransferase catalyzes the conversion of PA into CDP-diacylglycerol. Fifth, CDP-diacylglycerol--glycerol-3-phosphate 3-phosphatidyltransferase synthesizes phosphatidylglycerophosphate (PGP). Sixth, phosphatidylglycerophosphatase and protein-tyrosine phosphatase dephosphorylates PGP to form phosphatidylglycerol (PG). Last, cardiolipin synthase catalyzes the synthesis of cardiolipin by transferring a phosphatidyl group from a second CDP-diacylglycerol to PG. It requires a divalent metal cation cofactor.

## References
PMID 16678169, PMID 21173190, PMID 22409430, PMID 18238778, PMID 16460752